# De Novo Triacylglycerol Biosynthesis TG(18:4(6Z,9Z,12Z,15Z)/22:6(4Z,7Z,10Z,13Z,16Z,19Z)/24:1(15Z)) (SMP0076178, PW077194)

Organism: Bos taurus
Category: Metabolic

## Description
A triglyceride (TG, triacylglycerol, TAG, or triacylglyceride) is an ester derived from glycerol and three fatty acids. Triglycerides are the main constituents of body fat in humans and other animals, as well as vegetable fat. They are also present in the blood to enable the bidirectional transference of adipose fat and blood glucose from the liver, and are a major component of human skin oils (Wikipedia). De novo biosynthesis of triglycerides is also known as the phosphatidic acid pathway, and it is mainly associated with the liver and adipose tissue. All membrane-localized enzymes are coloured dark green in the image. First, dihydroxyacetone phosphate (or glycerone phosphate) from glycolysis is used by the cytosolic enzyme glycerol-3-phosphate dehydrogenase [NAD(+)] to synthesize sn-glycerol 3-phosphate. Second, the mitochondrial outer membrane enzyme glycerol-3-phosphate acyltransferase esterifies an acyl-group to the sn-1 position of sn-glycerol 3-phosphate to form 1-acyl-sn-glycerol 3-phosphate (lysophosphatidic acid or LPA). The next three steps are localized to the endoplasmic reticulum membrane. The enzyme 1-acyl-sn-glycerol-3-phosphate acyltransferase converts LPA into phosphatidic acid (1,2-diacyl-sn-glycerol 3-phosphate) by esterifying an acyl-group to the sn-2 position of the glycerol backbone. Next, magnesium-dependent phosphatidate phosphatase catalyzes the conversion of phosphatidic acid into diacylglycerol. Last, the enzyme diacylglycerol O-acyltransferase synthesizes triacylglycerol from diacylglycerol and a fatty acyl-CoA.

## Reactions and transport
1. NADH + Dihydroxyacetone phosphate + Hydrogen Ion => NAD + Glycerol 3-phosphate; catalyst: Glycerol-3-phosphate dehydrogenase [NAD(+)], cytoplasmic (GPD1)
2. Glycerol 3-phosphate + Stearidonoyl-CoA => Coenzyme A + LPA(18:4(6Z,9Z,12Z,15Z)/0:0); catalyst: Dihydroxyacetone phosphate acyltransferase (GNPAT)
3. Transport: LPA(18:4(6Z,9Z,12Z,15Z)/0:0) [Mitochondrial Outer Membrane] => LPA(18:4(6Z,9Z,12Z,15Z)/0:0) [Endoplasmic Reticulum Membrane]
4. Docosahexaenoyl-CoA + LPA(18:4(6Z,9Z,12Z,15Z)/0:0) => Coenzyme A + PA(18:4(6Z,9Z,12Z,15Z)/22:6(4Z,7Z,10Z,13Z,16Z,19Z)); catalyst: 1-acyl-sn-glycerol-3-phosphate acyltransferase alpha (AGPAT1)
5. Water + PA(18:4(6Z,9Z,12Z,15Z)/22:6(4Z,7Z,10Z,13Z,16Z,19Z)) => Phosphate + DG(18:4(6Z,9Z,12Z,15Z)/22:6(4Z,7Z,10Z,13Z,16Z,19Z)/0:0); catalyst: Lipin 1 (LPIN1)
6. Nervonoyl-CoA + DG(18:4(6Z,9Z,12Z,15Z)/22:6(4Z,7Z,10Z,13Z,16Z,19Z)/0:0) => Coenzyme A + TG(18:4(6Z,9Z,12Z,15Z)/22:6(4Z,7Z,10Z,13Z,16Z,19Z)/24:1(15Z)); catalyst: Diacylglycerol O-acyltransferase 1 (DGAT1)

## Linked pathways
Glycolysis via Dihydroxyacetone phosphate

## Proteins
Glycerol-3-phosphate dehydrogenase [NAD(+)], cytoplasmic (GPD1, Q5EA88); Dihydroxyacetone phosphate acyltransferase (GNPAT, A4IF87); Lipin 1 (LPIN1, E1BPE8); Diacylglycerol O-acyltransferase 1 (DGAT1, Q8MK44); 1-acyl-sn-glycerol-3-phosphate acyltransferase alpha (AGPAT1, Q95JH2)

## Metabolites
Coenzyme A; DG(18:4(6Z,9Z,12Z,15Z)/22:6(4Z,7Z,10Z,13Z,16Z,19Z)/0:0); Dihydroxyacetone phosphate; Docosahexaenoyl-CoA; Glycerol 3-phosphate; Hydrogen Ion; LPA(18:4(6Z,9Z,12Z,15Z)/0:0); NAD; NADH; Nervonoyl-CoA; PA(18:4(6Z,9Z,12Z,15Z)/22:6(4Z,7Z,10Z,13Z,16Z,19Z)); Phosphate; Stearidonoyl-CoA; TG(18:4(6Z,9Z,12Z,15Z)/22:6(4Z,7Z,10Z,13Z,16Z,19Z)/24:1(15Z)); Water

## References
PMID 8944226